Model Exported from COBRA Toolbox (hongzhonglu/yeast_GEM_multi_omics_analysis): Fatty acid biosynthesis
Organism: Saccharomyces cerevisiae S288C
13 reactions and 8 genes.

reaction | equation | compartment | EC | gene rule | PMID
r_0099: acetyl-CoA ACP transacylase | acetyl-CoA + ACP1 ⇌ acetyl-ACP + coenzyme A | cytoplasm | - | ACP1 | -
r_0109: acetyl-CoA carboxylase, reaction | acetyl-CoA + ATP + bicarbonate → ADP + H+ + malonyl-CoA + phosphate | cytoplasm | - | BPL1 and ACC1 | -
r_2140: fatty-acyl-CoA synthase (n-C16:0CoA) | acetyl-CoA + 21 H+ + 7 malonyl-CoA + 14 NADPH → 7 carbon dioxide + 7 coenzyme A + 7 H2O + 14 NADP(+) + palmitoyl-CoA | cytoplasm | - | FAS1 and FAS2 | -
r_2141: fatty-acyl-CoA synthase (n-C18:0CoA) | acetyl-CoA + 24 H+ + 8 malonyl-CoA + 16 NADPH → 8 carbon dioxide + 8 coenzyme A + 8 H2O + 16 NADP(+) + stearoyl-CoA | cytoplasm | - | FAS1 and FAS2 | -
r_2196: fatty-acid--CoA ligase (hexadecanoate), ER membrane | coenzyme A + ATP + palmitate ⇌ palmitoyl-CoA + AMP + diphosphate | cytoplasm | - | FAA4 or FAA1 | -
r_2197: fatty-acid--CoA ligase (hexadecenoate), ER membrane | coenzyme A + ATP + palmitoleate ⇌ palmitoleoyl-CoA(4-) + AMP + diphosphate | cytoplasm | - | FAA4 or FAA1 | -
r_2199: fatty-acid--CoA ligase (octadecenoate), ER membrane | coenzyme A + ATP + oleate ⇌ oleoyl-CoA + AMP + diphosphate | cytoplasm | - | FAA4 or FAA1 | -
r_2213: fatty-acid--CoA ligase (behenate), ER membrane | coenzyme A + ATP + behenate ⇌ docosanoyl-CoA + AMP + diphosphate | cytoplasm | - | FAT1 | -
r_2214: fatty-acid--CoA ligase (lignoceric acid), ER membrane | coenzyme A + ATP + lignoceric acid ⇌ tetracosanoyl-CoA + AMP + diphosphate | cytoplasm | - | FAT1 | -
r_2215: fatty-acid--CoA ligase (cerotic acid), ER membrane | coenzyme A + ATP + cerotic acid ⇌ hexacosanoyl-CoA + AMP + diphosphate | cytoplasm | - | FAT1 | -
r_2216: fatty-acid--CoA ligase (behenate), lipid particle | coenzyme A + ATP + behenate ⇌ diphosphate + AMP + docosanoyl-CoA | cytoplasm | - | FAT1 | -
r_2217: fatty-acid--CoA ligase (lignoceric acid), lipid particle | coenzyme A + ATP + lignoceric acid ⇌ diphosphate + AMP + tetracosanoyl-CoA | cytoplasm | - | FAT1 | -
r_2218: fatty-acid--CoA ligase (cerotic acid), lipid particle | coenzyme A + ATP + cerotic acid ⇌ diphosphate + AMP + hexacosanoyl-CoA | cytoplasm | - | FAT1 | -

Genes: ACP1, BPL1, ACC1, FAS1, FAS2, FAA4, FAA1, FAT1